Path2Models BMID000000142306: Cysteine and methionine metabolism
Organism: Sinorhizobium meliloti (strain SM11)
33 reactions and 28 genes.
The model assigns no subsystems; reactions are grouped by the KEGG pathway of their KEGG reaction, so a group may be only a fragment of its pathway. Arrows are two-way because the pipeline did not curate directions.

1. ATP:L-aspartate 4-phosphotransferase (MNXR861_i), EC 2.7.2.4
   ATP + L-aspartate(1-) ⇌ 4-phosphonato-L-aspartic acid(2-) + ADP  (intracellular)
   Genes: SM11_chr2773 or SM11_pC1241

2. L-Aspartate-4-semialdehyde:NADP+ oxidoreductase (phosphorylating) (MNXR832_i), EC 1.2.1.11
   H(+) + 4-phosphonato-L-aspartic acid(2-) + NADPH ⇌ L-aspartate 4-semialdehyde + NADP(+) + phosphate  (intracellular)
   Genes: SM11_chr3439 or SM11_pC1242

3. L-Homoserine:NAD+ oxidoreductase (MNXR3044_i), EC 1.1.1.3
   H(+) + NADH(2-) + L-aspartate 4-semialdehyde ⇌ L-homoserine zwitterion + NAD(+)  (intracellular)
   Genes: SM11_chr1677

4. L-homoserine:NADP+ oxidoreductase (MNXR3045_i), EC 1.1.1.3
   H(+) + L-aspartate 4-semialdehyde + NADPH ⇌ L-homoserine zwitterion + NADP(+)  (intracellular)
   Genes: SM11_chr1677

5. Succinyl-CoA:L-homoserine O-succinyltransferase (MNXR3051_i), EC 2.3.1.46
   CoA + O-succinyl-L-homoserinate(1-) ⇌ L-homoserine zwitterion + succinyl-CoA(5-)  (intracellular)
   Genes: SM11_chr3305

6. 5-Methylthio-5-deoxy-D-ribose-1-phosphate ketol-isomerase (MNXR3650_i), EC 5.3.1.23
   S-methyl-5-thio-alpha-D-ribose 1-phosphate(2-) ⇌ S-methyl-5-thio-D-ribulose 1-phosphate(2-)  (intracellular)
   Genes: SM11_pD0085

7. ATP:S5-methyl-5-thio-D-ribose 1-phosphotransferase (MNXR55736_i), EC 2.7.1.100
   H(+) + S-methyl-5-thio-alpha-D-ribose 1-phosphate(2-) + ADP ⇌ ATP + 5-S-methyl-5-thio-alpha-D-ribofuranose  (intracellular)
   Genes: SM11_pD0086

8. Methylthioadenosine methylthioribohydrolase (MNXR55735_i), EC 3.2.2.16, 3.2.2.9
   adenine + 5-S-methyl-5-thio-alpha-D-ribofuranose ⇌ 5'-S-methyl-5'-thioadenosine + H2O  (intracellular)
   Genes: SM11_chr3791

9. L-cystathionine L-homocysteine-lyase (deaminating; pyruvate-forming) (MNXR1361_i), EC 4.4.1.8
   H2O + L-cystathionine dizwitterion ⇌ homocysteine zwitterion + NH4(+) + pyruvate  (intracellular)
   Genes: SM11_chr2089

10. O4-succinyl-L-homoserine:hydrogen sulfide S-(3-amino-3-carboxypropyl)transferase (MNXR32404_i), EC 2.5.1.-, 2.5.1.48, 4.2.99.9
   O-succinyl-L-homoserinate(1-) + hydrogen sulfide ⇌ homocysteine zwitterion + succinate(2-)  (intracellular)
   Genes: SM11_chr0148

11. 5-Methyltetrahydrofolate:L-homocysteine S-methyltransferase (MNXR3495_i), EC 2.1.1.13, 2.1.1.14
   L-methionine zwitterion + (6S)-5,6,7,8-tetrahydrofolate ⇌ homocysteine zwitterion + 5-methyltetrahydrofolate(2-)  (intracellular)
   Genes: SM11_chr1343 or SM11_chr1358 or SM11_chr3156

12. S-Adenosyl-L-homocysteine hydrolase (MNXR578_i), EC 3.3.1.1
   S-adenosyl-L-homocysteine + H2O ⇌ homocysteine zwitterion + adenosine  (intracellular)
   Genes: SM11_chr3503

13. O-acetyl-L-homoserine:hydrogen sulfide S-(3-amino-3-carboxypropyl)transferase (MNXR30666_i), EC 2.5.1.49, 4.2.99.10, 4.2.99.8
   O-acetyl-L-homoserine zwitterion + hydrogen sulfide ⇌ homocysteine zwitterion + acetate  (intracellular)
   Genes: SM11_chr2347

14. O3-acetyl-L-serine:hydrogen-sulfide 2-amino-2-carboxyethyltransferase (MNXR30965_i), EC 2.5.1.47, 2.5.1.49, 2.5.1.65, 4.2.99.8
   acetate + L-cysteine zwitterion ⇌ O-acetyl-L-serine zwitterion + hydrogen sulfide  (intracellular)
   Genes: SM11_chr1873 or SM11_chr3817

15. acetyl-CoA:L-serine O-acetyltransferase (MNXR4808_i), EC 2.3.1.30
   CoA + O-acetyl-L-serine zwitterion ⇌ acetyl-CoA(4-) + L-serine  (intracellular)
   Genes: SM11_chr2085

16. L-Serine hydro-lyase (MNXR4815_i), EC 4.3.1.17
   2-aminoacrylic acid + H2O ⇌ L-serine  (intracellular)
   Genes: SM11_chr2161

17. L-Cysteine hydrogen-sulfide-lyase (deaminating; pyruvate-forming) (MNXR32753_i), EC 4.1.99.1, 4.4.1.1, 4.4.1.8
   H2O + L-cysteine zwitterion ⇌ H(+) + NH4(+) + pyruvate + hydrogen sulfide  (intracellular)
   Genes: SM11_chr2089

18. L-methionine methanethiol-lyase (deaminating;2-oxobutanoate-forming) (MNXR3491_i), EC 4.4.1.11
   H2O + L-methionine zwitterion ⇌ NH4(+) + 2-oxobutanoate + methanethiol  (intracellular)
   Genes: SM11_chr0980

19. L-Cystine L-Cysteine-lyase (deaminating) (MNXR1351_i), EC 4.4.1.1, 4.4.1.8
   H2O + L-cystine zwitterion ⇌ NH4(+) + pyruvate + 3-disulfanyl-L-alanine zwitterion  (intracellular)
   Genes: SM11_chr2089

20. L-Methionine:oxygen oxidoreductase (deaminating) (MNXR10201_i), EC 1.4.3.2
   H2O + dioxygen + L-methionine zwitterion ⇌ NH4(+) + hydrogen peroxide + 4-methylthio-2-oxobutanoate  (intracellular)
   Genes: SM11_chr3783

21. R07396 (MNXR32571_i), EC 2.6.1.2, 2.6.1.42, 2.6.1.5, 2.6.1.57, 2.6.1.6, 2.6.1.73
   4-methylthio-2-oxobutanoate + L-glutamate ⇌ 2-oxoglutarate + L-methionine zwitterion  (intracellular)
   Genes: SM11_chr3783

22. L-cysteate:2-oxoglutarate aminotransferase (MNXR31786_i), EC 2.6.1.1
   2-oxoglutarate + L-cysteate(1-) ⇌ 3-sulfonatopyruvate(2-) + L-glutamate  (intracellular)
   Genes: SM11_chr0855 or SM11_chr3414

23. 3-sulfino-L-alanine:2-oxoglutarate aminotransferase (MNXR54915_i), EC 2.6.1.-, 2.6.1.1
   2-oxoglutarate + 3-sulfino-L-alanine ⇌ 3-sulfinyl-pyruvate + L-glutamate  (intracellular)
   Genes: SM11_chr0855 or SM11_chr3414

24. L-Cysteine:2-oxoglutarate aminotransferase (MNXR30967_i), EC 2.6.1.1, 2.6.1.3
   2-oxoglutarate + L-cysteine zwitterion ⇌ 3-mercaptopyruvate + L-glutamate  (intracellular)
   Genes: SM11_chr0855 or SM11_chr3414

25. 3-Mercaptopyruvate:cyanide sulfurtransferase (MNXR5885_i), EC 2.8.1.2
   pyruvate + trioxidosulfanidosulfate(1-) ⇌ 3-mercaptopyruvate + HSO(3)(-)  (intracellular)
   Genes: SM11_chr1871 or SM11_pD0611

26. L-cysteine:2-oxoglutarate aminotransferase (MNXR1357_i), EC 2.6.1.1
   2-oxoglutarate + L-cysteine zwitterion ⇌ 3-mercaptopyruvate + glutamate(1-)  (intracellular)
   Genes: SM11_chr0855 or SM11_chr3414

27. O-acetyl-L-homoserine acetate-lyase (L-homocysteine forming) (MNXR14935_i), EC 2.5.1.49
   H(+) + thioredoxin + trioxidosulfanidosulfate(1-) + O-acetyl-L-homoserine zwitterion ⇌ homocysteine zwitterion + thioredoxin disulfide + acetate + HSO(3)(-)  (intracellular)
   Genes: SM11_chr2347

28. S-Adenosyl-L-methionine:L-homocysteine S-methyltransferase (MNXR2929_i), EC 2.1.1.-, 2.1.1.10
   H(+) + S-adenosyl-L-homocysteine + L-methionine zwitterion ⇌ homocysteine zwitterion + S-adenosyl-L-methionine  (intracellular)
   Genes: SM11_chr1343 or SM11_chr1358 or SM11_chr3156

29. ATP:L-methionine S-adenosyltransferase (MNXR3487_i), EC 2.5.1.6
   H2O + ATP + L-methionine zwitterion ⇌ diphosphate(3-) + S-adenosyl-L-methionine + phosphate  (intracellular)
   Genes: SM11_chr0045

30. S-Adenosyl-L-methionine:DNA (cytosine-5-)-methyltransferase (MNXR59724_i), EC 2.1.1.37
   H(+) + a DNA 5-methylcytosine + S-adenosyl-L-homocysteine ⇌ DNA-Cytosines + S-adenosyl-L-methionine  (intracellular)
   Genes: SM11_chr0923

31. Trimethylaminoacetate:L-homosysteine S-methyltransferase (MNXR949_i), EC 2.1.1.5
   homocysteine zwitterion + betaine ⇌ N,N-dimethylglycine zwitterion + L-methionine zwitterion  (intracellular)
   Genes: SM11_chr1343 or SM11_chr1358 or SM11_chr3156

32. 5-Methyltetrahydropteroyltri-L-glutamate:L-homocysteine S-methyltransferase (MNXR7613_i), EC 2.1.1.14
   homocysteine zwitterion + 5-methyltetrahydropteroyltri-L-glutamate(4-) ⇌ tetrahydropteroyltri-L-glutamate(4-) + L-methionine zwitterion  (intracellular)
   Genes: SM11_chr1343 or SM11_chr1358 or SM11_chr3156

33. S-Adenosyl-L-homocysteine homocysteinylribohydrolase (MNXR579_i), EC 3.2.2.9
   adenine + S-(5-deoxy-D-ribos-5-yl)-L-homocysteine zwitterion ⇌ S-adenosyl-L-homocysteine + H2O  (intracellular)
   Genes: SM11_chr3791